Tepidimicrobiaceae_MAG_03_testmultiplegenomes (TheMEMOLab/SalmonMicrobialGenomeAtlas_SMGA): Cholesterol metabolism
Organism: an organism or community that the file does not name
3 reactions and 3 genes.

1. Dimethylallyltranstransferase (DMATT), EC 2.5.1.1
   Dimethylallyl diphosphate + Isopentenyl diphosphate -> Geranyl diphosphate + Diphosphate  (cytosol)

2. Geranyltranstransferase (GRTT), EC 2.5.1.10
   Geranyl diphosphate + Isopentenyl diphosphate -> Farnesyl diphosphate + Diphosphate  (cytosol)
   Genes: Tepidimicrobiaceae_MAG_03__testmultiplegenomes.RAST.CDS.1334

3. Farnesyltranstransferase (Trans, Trans, Cis-Geranylgeranyl Diphosphate-Generating) (FT), EC 2.5.1.-
   Farnesyl diphosphate + Isopentenyl diphosphate -> Diphosphate + trans,trans,cis-Geranylgeranyl diphosphate  (cytosol)
   Genes: Tepidimicrobiaceae_MAG_03__testmultiplegenomes.RAST.CDS.101 or Tepidimicrobiaceae_MAG_03__testmultiplegenomes.RAST.CDS.423